Cardiolipin Biosynthesis CL(14:1(9Z)/16:1(9Z)/20:0/22:1(11Z)) (PW011255)

Organism: Saccharomyces cerevisiae S288C
Source: YMDB

Reactions of these enzymes among the pathway's metabolites
1. PA(14:1(9Z)/16:1(9Z)) + Hydrogen Ion + Cytidine triphosphate => Pyrophosphate + CDP-DG(14:1(9Z)/16:1(9Z)); enzyme: Phosphatidate cytidylyltransferase (CDS1), Phosphatidate cytidylyltransferase, mitochondrial (TAM41)
2. CDP-DG(14:1(9Z)/16:1(9Z)) + Glycerol 3-phosphate => PGP(14:1(9Z)/16:1(9Z)) + Hydrogen Ion + Cytidine monophosphate; enzyme: CDP-diacylglycerol--glycerol-3-phosphate 3-phosphatidyltransferase (PGS1)
3. PGP(14:1(9Z)/16:1(9Z)) + Water => Phosphate + PG(14:1(9Z)/16:1(9Z)); enzyme: Phosphatidylglycerophosphatase GEP4, mitochondrial (GEP4)
4. PG(14:1(9Z)/16:1(9Z)) + CDP-DG(16:0/16:0) => Cytidine monophosphate + Hydrogen Ion + CL(14:1(9Z)/16:1(9Z)/20:0/22:1(11Z)); enzyme: Cardiolipin synthase (CRD1)
5. CL(14:1(9Z)/16:1(9Z)/20:0/22:1(11Z)) => 1-MLCL(0:0/16:0/16:0/16:0); enzyme: Cld1p (N1P9W4)
6. 2-MLCL(16:0/16:0/16:0/0:0) => CL(14:1(9Z)/16:1(9Z)/20:0/22:1(11Z)); enzyme: Taz1p (N1NWI7)

Proteins
Probable 1-acyl-sn-glycerol-3-phosphate acyltransferase (SLC1, YDL052C, P33333); Glycerol-3-phosphate O-acyltransferase 1 (GPT1, YBL011W, P32784); Glycerol-3-phosphate O-acyltransferase 2 (GPT2, YKR067W, P36148); Lysophospholipid acyltransferase (ALE1, YOR175C, Q08548); CDP-diacylglycerol--glycerol-3-phosphate 3-phosphatidyltransferase (PGS1, YCL004W, P25578); Phosphatidate cytidylyltransferase (CDS1, YBR029C, P38221); Cardiolipin synthase (CRD1, YDL142C, Q07560); Lipase 5 (TGL5, YOR081C, Q12043); Lipase 4 (TGL4, YKR089C, P36165); Phosphatidylglycerophosphatase GEP4, mitochondrial (GEP4, YHR100C, P38812); Taz1p (N1NWI7); Cld1p (N1P9W4); Mitochondrial distribution and morphology protein 35 (MDM35, YKL053C-A, O60200); Mitochondrial distribution and morphology protein 10 (MDM10, YAL010C, P18409); Maintenance of mitochondrial morphology protein 1 (MMM1, YLL006W, P41800); Mitochondrial distribution and morphology protein 34 (MDM34, YGL219C, P53083); Phosphatidate cytidylyltransferase, mitochondrial (TAM41, YGR046W, P53230); Protein UPS1, mitochondrial (UPS1, YLR193C, Q05776); Lysophosphatidic acid:oleoyl-CoA acyltransferase 1 (LOA1, YPR139C, Q06508); Mitochondrial distribution and morphology protein 12 (MDM12, YOL009C, Q92328)

Metabolites
Coenzyme A; Glycerol 3-phosphate; Pyrophosphate; LPA(16:0/0:0); Cytidine triphosphate; Palmityl-CoA; Dihydroxyacetone phosphate; Cytidine monophosphate; NADPH; NADP; hexadec-2-enoyl-CoA; palmitoyl-CoA; hydron; water; phosphate; PA(16:0/16:1(9Z)); CL(14:1(9Z)/16:1(9Z)/20:0/22:1(11Z)); 1-MLCL(0:0/16:0/16:0/16:0); 2-MLCL(16:0/16:0/16:0/0:0); CDP-DG(14:1(9Z)/16:1(9Z)); CDP-DG(16:0/16:0); PA(14:1(9Z)/16:1(9Z)); PGP(14:1(9Z)/16:1(9Z)); PG(14:1(9Z)/16:1(9Z)); Glycerone phosphate